model (Unsaif/metabolic_modelling_advancements): genome-scale metabolic model of an organism or community that the file does not name
File model.xml.gz in the GitHub repository Unsaif/metabolic_modelling_advancements.

The model has 1270 reactions, 937 metabolites and 802 genes. Metabolites by compartment: cytosol 696, extracellular space 127, periplasm 114.
The model file names no subsystems; reactions are grouped by the subsystem or pathway that their identifiers have in BiGG, VMH, KEGG or MetaCyc, so a group may be only a fragment of its pathway.

Subsystems (reactions, genes):
- Exchange and demand reactions: 129, 0
- Cofactor and Prosthetic Group Biosynthesis: 123, 110
- Nucleotide Salvage Pathway: 76, 60
- Glycerophospholipid metabolism: 72, 24
- Transport, Inner Membrane: 65, 16
- Transport: 64, 53
- Alternate Carbon Metabolism: 55, 53
- Cell Envelope Biosynthesis: 52, 35
- Transport, Outer Membrane Porin: 51, 1
- Membrane Lipid Metabolism: 48, 34
- Inorganic Ion Transport and Metabolism: 29, 20
- Arginine and proline metabolism: 28, 24
- Transport, extracellular: 28, 11
- Glycolysis / Gluconeogenesis: 21, 28
- Membrane Metabolism: 20, 9
- Purine and Pyrimidine Biosynthesis: 20, 24
- Tyrosine, Tryptophan, and Phenylalanine Metabolism: 20, 19
- Oxidative Phosphorylation: 18, 53
- Fatty Acid Metabolism: 18, 14
- Methionine Metabolism: 16, 15
- Reactions with no subsystem: 16, 11
- Citric Acid Cycle: 15, 26
- Valine, leucine, and isoleucine metabolism: 14, 14
- Folate Metabolism: 14, 10
- Threonine and Lysine Metabolism: 12, 15
- Pyruvate metabolism: 10, 10
- Histidine metabolism: 10, 12
- Redox Metabolism: 9, 12
- Cysteine Metabolism: 8, 15
- Glycine and Serine Metabolism: 8, 10
- Pentose phosphate pathway: 8, 9
- Transport, Outer Membrane: 7, 1
- Vitamins and Cofactor Biosynthesis: 6, 4
- Alanine and Aspartate Metabolism: 6, 7
- Lysine metabolism: 6, 2
- Fatty acid activation: 6, 9
- Nitrogen metabolism: 6, 6
- Anaplerotic Reactions: 6, 8
- Aromatic Compounds Degradation, B Ketoadipate pathway: 5, 1
- Lipids: 5, 5
- TCA cycle: 5, 11
- Other Amino Acid Metabolism: 5, 5
- Murein Recycling: 4, 4
- Sulfur metabolism: 4, 4
- Aromatic Compound degradation: 4, 1
- 4 hydroxyphenylacetate catabolism: 4, 2
- Polyprenyl Metabolism: 4, 1
- Valine, leucine and isoleucine degradation: 4, 3
- Glutamate metabolism: 4, 8
- Lipopolysaccharide Biosynthesis / Recycling: 4, 0
- Fatty Acid Degradation: 3, 9
- Riboflavin metabolism: 3, 4
- Galactose metabolism: 3, 0
- Murein Biosynthesis: 3, 3
- Tyrosine metabolism: 2, 1
- Propanoate metabolism: 2, 9
- Nucleotide Metabolism: 2, 2
- Purine synthesis: 2, 1
- Amino Acid Metabolism: 2, 3
- Glycerolipid metabolism: 2, 3
- Methylglyoxal Metabolism: 2, 4
- Starch and sucrose metabolism: 2, 2
- Purine metabolism: 2, 1
- Glucan Metabolism: 2, 1
- Glyoxylate and dicarboxylate metabolism: 2, 4
- Channel-type facilitator: 2, 5
- Fructose and mannose metabolism: 2, 2
- Sugar Metabolism: 2, 2
- Membrane bioenergetics: 2, 1
- NAD Metabolism: 2, 1
- Biomass and maintenance functions: 2, 3
- Central Metabolism: 2, 3
- Gluconeogenesis: 2, 5
- Phenylalanine metabolism: 2, 1
- Respiration: 2, 2
- Cofactor Metabolism: 2, 2
- Benzoate degradation: 1, 3
- Urea cycle and metabolism of amino groups: 1, 1
- Aminosugars metabolism: 1, 1
- Transport of unknown mechanism: 1, 0
- Thiamine metabolism: 1, 1
- IMP Biosynthesis: 1, 3
- Carbohydrates and related molecules: 1, 1
- Ubiquinone Biosynthesis: 1, 1
- Starch metabolism: 1, 1
- beta-Alanine metabolism: 1, 0
- Alternate Carbon and Nitrogen source, Amines and Polyamines Metabolism: 1, 0
- Cellulose Metabolism: 1, 0
- Pyrimidine metabolism: 1, 1
- Folate biosynthesis: 1, 0
- UTP/CTP de novo Synthesis: 1, 1
- Methane metabolism: 1, 2
- Respiratory chain: 1, 2
- Glycine, serine and threonine metabolism: 1, 1
- One carbon pool by folate: 1, 1
- Glyoxylate Metabolism: 1, 1
- Glycogen Metabolism: 1, 1
- Putative Transporters: 1, 0
- Butanoate metabolism: 1, 3
- Glycine, serine, alanine, and threonine metabolism: 1, 1
- Inositol phosphate metabolism: 1, 1
- 1 2 Propanediol Catabolism: 1, 1
- Inositol Metabolism: 1, 1
- Nicotinate and nicotinamide metabolism: 1, 1
- Other: 1, 0
- Nitrite metabolism: 1, 1
- Glutathione metabolism: 1, 1
- CoA Biosynthesis: 1, 1
- Vitamin B6 metabolism: 1, 1
- Pyridoxine Metabolism: 1, 1
- Amino acids and related molecules: 1, 0
- Nucleotides: 1, 2
- Secondary transporters: 1, 0
- Energy Metabolism: 1, 1
- Cofactor and Prosthetic Group Metabolism: 1, 3
- Tryptophan metabolism: 1, 1
- UREA CYCLE: 1, 3
- Xylan Metabolism: 1, 1

Biomass reaction Biomass reaction: 0.000215957 10-Formyltetrahydrofolate + 0.497466 L-Alanine + 0.000215957 S-Adenosyl-L-methionine + 0.286451 L-Arginine + 0.233442 L-Asparagine + 0.233442 L-Aspartate + 52.4155 ATP + 0.00504062 Calcium + 0.00504062 Chloride + 0.000557809 Coenzyme A + 9.68419e-05 Co2+ + 0.129292 CTP + 0.000686609 Cu2+ + 0.0886878 L-Cysteine + 0.0253397 DATP + 0.0261638 DCTP + 0.0261638 DGTP + 0.0253397 DTTP + 0.000215957 Flavin adenine dinucleotide oxidized + 0.00650293 Fe2+ + 0.00756142 Fe3+ + 0.254849 L-Glutamine + 0.254849 L-Glutamate + 0.59329 Glycine + 0.208303 GTP + 47.0666 H2O + 0.0917461 L-Histidine + 0.281354 L-Isoleucine + 0.189029 Potassium + 0.436303 L-Leucine + 0.332324 L-Lysine + 0.148832 L-Methionine + 0.00840103 Magnesium + 0.000215957 5,10-Methylenetetrahydrofolate + 0.000669178 Mn2+ + 9.68419e-05 Menaquinol 8 + 0.00177318 Nicotinamide adenine dinucleotide + 0.000432883 Nicotinamide adenine dinucleotide phosphate + 0.179414 L-Phenylalanine + 0.214074 L-Proline + 0.000215957 Pyridoxal 5'-phosphate + 0.000215957 Riboflavin + 0.208977 L-Serine + 0.004201 Sulfate + 0.000215957 5,6,7,8-Tetrahydrofolate + 0.000215957 Thiamine diphosphate + 0.245675 L-Threonine + 0.0550478 L-Tryptophan + 0.133541 L-Tyrosine + 0.0968419 Undecaprenyl-diphospho-N-acetylmuramoyl-(N-acetylglucosamine)-L-ala-D-glu-meso-2,6-diaminopimeloyl-D-ala-D-ala + 0.139553 UTP + 0.409798 L-Valine + 0.000330231 Zinc => 52.2462 ADP + 52.2462 H+ + 52.242 Phosphate + 0.749462 Diphosphate